Bile acid metabolism in Salmonella enterica subsp enterica serovar Enteritidis str CHS44
Subsystem of AGORA2 Salmonella enterica subsp enterica serovar Enteritidis str CHS44, a genome-scale metabolic model of Salmonella enterica subsp enterica serovar Enteritidis str CHS44, version 2.01. It holds 3 reactions and 2 genes.

1. Glycodeoxycholate hydrolysis by bile salt hydrolase (EC 3.5.1.24), periplasmatic (GDCABSHepp)
   Glycodeoxycholic Acid + H2O -> deoxycholic acid + Glycine + H+  (periplasm)

2. rxn03289 (HC01459OR)
   3alpha,7alpha,12alpha,24-Tetrahydroxy-5beta-cholestanoyl-CoA + NAD+ <-> 3alpha,7alpha,12alpha-trihydroxy-24-oxo-5beta-cholestan-26-oyl-CoA(4-) + H+ + NADH  (cytosol)
   Genes: SEECHS44_RS31985 or SEECHS44_RS39640

3. Taurodeoxycholate hydrolysis by bile salt hydrolase (EC 3.5.1.24), periplasmatic (TDCABSHepp)
   H2O + Taurodeoxycholic acid -> deoxycholic acid + Taurine  (periplasm)

Genes: SEECHS44_RS31985, SEECHS44_RS39640